Selenoamino acid metabolism in Staphylococcus epidermidis NIH08001
Subsystem of AGORA2 Staphylococcus epidermidis NIH08001, a genome-scale metabolic model of Staphylococcus epidermidis NIH08001, version 2.01. It holds 4 reactions and 7 genes.

reaction | equation | compartment | EC | gene rule | PMID
HMR_7137: Cystathionine Gamma-Lyase | Water + selenomethionine <-> 2-Oxobutanoate + Methaneselenol + Ammonium | cytosol | 4.4.1.1 | 1155135.3.1274.peg | -
SEAHCYSHYD: Se-Adenosylselenohomocysteine Hydrolase | Water + Se-Adenosylselenohomocysteine -> Adenosine + Selenohomocysteine | cytosol | 3.3.1.1 | EQW00_RS04715 [WP_002457081.1] | -
SELCYSTS: Selanocystathionine Beta-Synthase | Selenohomocysteine + L-serine -> Water + Selenocystathionine | cytosol | 4.2.1.22 | HMPREF1390_RS05520 | -
SELCYSS: selenocysteine synthase | Selenophosphate + L-Seryl-tRNA(Sec) -> proton + hydrogenphosphate + L-Selenocysteinyl-tRNA(Sec) | cytosol | 2.9.1.1 | WP_002456658.1 or EQW00_RS09830 [WP_001829672.1] or EQW00_RS11665 [WP_002456834.1] or HMPREF1390_RS07290 | -